A KEGG organism pathway
Organism: Microbacterium sp. PAMC 28756 (Prokaryotes > Bacteria > Actinomycetota > Microbacterium)
Projected from a reference pathway through KEGG orthologs, so not all of it need apply to this organism.

Reaction sequence 1:
Step 1: beta-D-Glucose 6-phosphate => D-Glucono-1,5-lactone 6-phosphate. beta-D-Glucose 6-phosphate + NADP+ <=> D-Glucono-1,5-lactone 6-phosphate + NADPH + H+ (R02736, EC 1.1.1.363, 1.1.1.49). Catalysed by glucose-6-phosphate 1-dehydrogenase: AXH82_15840. Alternatively: beta-D-Glucose 6-phosphate + NAD+ <=> D-Glucono-1,5-lactone 6-phosphate + NADH + H+ (R10907, EC 1.1.1.363). Catalysed by glucose-6-phosphate 1-dehydrogenase: AXH82_15840.
Step 2: D-Glucono-1,5-lactone 6-phosphate => 6-Phospho-D-gluconate. D-Glucono-1,5-lactone 6-phosphate + H2O <=> 6-Phospho-D-gluconate (R02035, EC 3.1.1.31). Catalysed by 6-phosphogluconolactonase: AXH82_15850.
Step 3: 6-Phospho-D-gluconate => D-Ribulose 5-phosphate. 6-Phospho-D-gluconate + NADP+ <=> D-Ribulose 5-phosphate + CO2 + NADPH + H+ (R01528, EC 1.1.1.44). Catalysed by 6-phosphogluconate dehydrogenase: AXH82_00900. Alternatively: 6-Phospho-D-gluconate + NAD+ <=> D-Ribulose 5-phosphate + CO2 + NADH + H+ (R10221, EC 1.1.1.343). Catalysed by 6-phosphogluconate dehydrogenase: AXH82_00900.
Step 4: D-Ribulose 5-phosphate <=> D-Xylulose 5-phosphate (R01529, EC 5.1.3.1). Catalysed by ribulose-phosphate 3-epimerase: AXH82_05735, AXH82_14935.
Step 5: From the product of step 3: D-Ribulose 5-phosphate <=> D-Ribose 5-phosphate. D-Ribose 5-phosphate <=> D-Ribulose 5-phosphate (R01056, EC 5.3.1.6). Catalysed by ribose 5-phosphate isomerase B: AXH82_14495.
Step 6: D-Ribose 5-phosphate + D-Xylulose 5-phosphate <=> Sedoheptulose 7-phosphate + D-Glyceraldehyde 3-phosphate. Sedoheptulose 7-phosphate + D-Glyceraldehyde 3-phosphate <=> D-Ribose 5-phosphate + D-Xylulose 5-phosphate (R01641, EC 2.2.1.1). Catalysed by transketolase: AXH82_15825.
Step 7: Sedoheptulose 7-phosphate + D-Glyceraldehyde 3-phosphate <=> D-Erythrose 4-phosphate + D-Fructose 6-phosphate (R08575, EC 2.2.1.2). Catalysed by transaldolase: AXH82_04530, AXH82_15830.
Step 8: D-Erythrose 4-phosphate + D-Xylulose 5-phosphate <=> D-Fructose 6-phosphate + D-Glyceraldehyde 3-phosphate. D-Fructose 6-phosphate + D-Glyceraldehyde 3-phosphate <=> D-Erythrose 4-phosphate + D-Xylulose 5-phosphate (R01067, EC 2.2.1.1). Catalysed by transketolase: AXH82_15825.
Step 9: D-Fructose 6-phosphate <=> alpha-D-Glucose 6-phosphate. alpha-D-Glucose 6-phosphate <=> D-Fructose 6-phosphate (R13199, EC 5.3.1.9). Catalysed by glucose-6-phosphate isomerase: AXH82_15835; glucose-6-phosphate isomerase, archaeal: AXH82_04440.
Step 10: alpha-D-Glucose 6-phosphate <=> beta-D-Glucose 6-phosphate (R02739, EC 5.3.1.9). Catalysed by glucose-6-phosphate isomerase: AXH82_15835; glucose-6-phosphate isomerase, archaeal: AXH82_04440.

Reaction sequence 2:
Step 1: alpha-D-Glucose => alpha-D-Glucose 6-phosphate. ATP + alpha-D-Glucose <=> ADP + alpha-D-Glucose 6-phosphate (R01786, EC 2.7.1.2). Catalysed by glucokinase: AXH82_04925; glucokinase: AXH82_06080, AXH82_07500, AXH82_08160, AXH82_11075, AXH82_13835. Alternatively: Polyphosphate + alpha-D-Glucose <=> Polyphosphate + alpha-D-Glucose 6-phosphate (R02189, EC 2.7.1.63). Catalysed by polyphosphate glucokinase: AXH82_15555.
Step 2: alpha-D-Glucose 6-phosphate <=> D-Fructose 6-phosphate. Reaction R13199 (AXH82_15835, AXH82_04440), as in step 9 of reaction sequence 1.
Step 3: D-Fructose 6-phosphate => D-Fructose 1,6-bisphosphate. ATP + D-Fructose 6-phosphate <=> ADP + D-Fructose 1,6-bisphosphate (R00756, EC 2.7.1.11). Catalysed by ATP-dependent phosphofructokinase / diphosphate-dependent phosphofructokinase: AXH82_13380.
Step 4: D-Fructose 1,6-bisphosphate <=> Glycerone phosphate + D-Glyceraldehyde 3-phosphate (R01068, EC 4.1.2.13). Catalysed by fructose-bisphosphate aldolase, class II: AXH82_07510, AXH82_11890.
Step 5: Glycerone phosphate <=> D-Glyceraldehyde 3-phosphate. D-Glyceraldehyde 3-phosphate <=> Glycerone phosphate (R01015, EC 5.3.1.1). Catalysed by triosephosphate isomerase (TIM): AXH82_16485.
Step 6: D-Glyceraldehyde 3-phosphate <=> 3-Phospho-D-glyceroyl phosphate. D-Glyceraldehyde 3-phosphate + Orthophosphate + NAD+ <=> 3-Phospho-D-glyceroyl phosphate + NADH + H+ (R01061, EC 1.2.1.12). Catalysed by glyceraldehyde 3-phosphate dehydrogenase (phosphorylating): AXH82_11565, AXH82_16495.
Step 7: 3-Phospho-D-glyceroyl phosphate <=> 3-Phospho-D-glycerate. ATP + 3-Phospho-D-glycerate <=> ADP + 3-Phospho-D-glyceroyl phosphate (R01512, EC 2.7.2.3). Catalysed by phosphoglycerate kinase: pgk (AXH82_16490).
Step 8: 3-Phospho-D-glycerate <=> 2-Phospho-D-glycerate. 2-Phospho-D-glycerate <=> 3-Phospho-D-glycerate (R01518, EC 5.4.2.11). Catalysed by 2,3-bisphosphoglycerate-dependent phosphoglycerate mutase: AXH82_01650.
Step 9: 2-Phospho-D-glycerate <=> Phosphoenolpyruvate. 2-Phospho-D-glycerate <=> Phosphoenolpyruvate + H2O (R00658, EC 4.2.1.11). Catalysed by enolase 1/2/3: eno (AXH82_11735).
Step 10: Phosphoenolpyruvate => Pyruvate. ATP + Pyruvate <=> ADP + Phosphoenolpyruvate (R00200, EC 2.7.1.40). Catalysed by pyruvate kinase: AXH82_14870.

Reaction sequence 3:
Step 1: Acetyl-CoA + Oxaloacetate <=> Citrate. Citrate + CoA <=> Acetyl-CoA + H2O + Oxaloacetate (R00351, EC 2.3.3.1, 2.3.3.5). Catalysed by citrate synthase: AXH82_12185; 2-methylcitrate synthase: AXH82_04320.
Step 2: Citrate => Isocitrate. Citrate <=> cis-Aconitate + H2O (R01325, EC 4.2.1.3). Catalysed by aconitate hydratase: acnA (AXH82_15365). Then: Isocitrate <=> cis-Aconitate + H2O (R01900, EC 4.2.1.3). Catalysed by aconitate hydratase: acnA. Alternatively: Citrate <=> Isocitrate (R01324, EC 4.2.1.3). Catalysed by aconitate hydratase: acnA.
Step 3: Isocitrate => 2-Oxoglutarate. Isocitrate + NADP+ <=> Oxalosuccinate + NADPH + H+ (R01899, EC 1.1.1.42). Catalysed by isocitrate dehydrogenase: AXH82_11045. Then: Oxalosuccinate <=> 2-Oxoglutarate + CO2 (R00268, EC 1.1.1.42). Catalysed by isocitrate dehydrogenase: AXH82_11045. Alternatively: Isocitrate + NADP+ <=> 2-Oxoglutarate + CO2 + NADPH + H+ (R00267, EC 1.1.1.42). Catalysed by isocitrate dehydrogenase: AXH82_11045.
Step 4: 2-Oxoglutarate + Enzyme N6-(lipoyl)lysine => [Dihydrolipoyllysine-residue succinyltransferase] S-succinyldihydrolipoyllysine. 2-Oxoglutarate + Thiamin diphosphate <=> 3-Carboxy-1-hydroxypropyl-ThPP + CO2 (R00621, EC 1.2.4.2). Catalysed by multifunctional 2-oxoglutarate metabolism enzyme: kgd (AXH82_12760). Then: 3-Carboxy-1-hydroxypropyl-ThPP + Enzyme N6-(lipoyl)lysine <=> [Dihydrolipoyllysine-residue succinyltransferase] S-succinyldihydrolipoyllysine + Thiamin diphosphate (R03316, EC 1.2.4.2). Catalysed by multifunctional 2-oxoglutarate metabolism enzyme: kgd. Alternatively: 2-Oxoglutarate + Enzyme N6-(lipoyl)lysine <=> [Dihydrolipoyllysine-residue succinyltransferase] S-succinyldihydrolipoyllysine + CO2 (R01700, EC 1.2.4.2). Catalysed by multifunctional 2-oxoglutarate metabolism enzyme: kgd.
Step 5: [Dihydrolipoyllysine-residue succinyltransferase] S-succinyldihydrolipoyllysine => Succinyl-CoA + Enzyme N6-(dihydrolipoyl)lysine. Succinyl-CoA + Enzyme N6-(dihydrolipoyl)lysine <=> CoA + [Dihydrolipoyllysine-residue succinyltransferase] S-succinyldihydrolipoyllysine (R02570, EC 2.3.1.61). Catalysed by multifunctional 2-oxoglutarate metabolism enzyme: kgd.
Step 6: Enzyme N6-(dihydrolipoyl)lysine => Enzyme N6-(lipoyl)lysine. Enzyme N6-(dihydrolipoyl)lysine + NAD+ <=> Enzyme N6-(lipoyl)lysine + NADH + H+ (R07618, EC 1.8.1.4). Catalysed by dihydrolipoyl dehydrogenase: AXH82_15455.
Step 7: Succinyl-CoA <=> Succinate. ATP + Succinate + CoA <=> ADP + Orthophosphate + Succinyl-CoA (R00405, EC 6.2.1.5). Catalysed by succinyl-CoA synthetase alpha subunit: AXH82_10990; succinyl-CoA synthetase beta subunit: AXH82_10985.
Step 8: Succinate <=> Fumarate. Quinone + Succinate <=> Hydroquinone + Fumarate (R02164, EC 1.3.5.1). Catalysed by succinate dehydrogenase flavoprotein subunit: AXH82_00845, AXH82_09645; succinate dehydrogenase iron-sulfur subunit: AXH82_00850; succinate dehydrogenase cytochrome b subunit: AXH82_00835; succinate dehydrogenase membrane anchor subunit: AXH82_00840.
Step 9: Fumarate <=> (S)-Malate. (S)-Malate <=> Fumarate + H2O (R01082, EC 4.2.1.2). Catalysed by fumarate hydratase, class II: aspA (AXH82_11850).
Step 10: (S)-Malate => Oxaloacetate. (S)-Malate + NAD+ <=> Oxaloacetate + NADH + H+ (R00342, EC 1.1.1.37). Catalysed by malate dehydrogenase: AXH82_09170. Alternatively: (S)-Malate + Quinone <=> Oxaloacetate + Hydroquinone (R00361, EC 1.1.5.4). Catalysed by malate dehydrogenase (quinone): AXH82_02370.

Reaction sequence 4 (genes listed for only part of it):
Step 1: Oxaloacetate + Propanoyl-CoA <=> 2-Methylcitrate. 2-Methylcitrate + CoA <=> Propanoyl-CoA + Oxaloacetate + H2O (R00931, EC 2.3.3.5). Catalysed by 2-methylcitrate synthase: AXH82_04320.
Step 2: 2-Methylcitrate => 2-Methyl-trans-aconitate. Reaction R11263. No gene is listed for this step.
Step 3: 2-Methyl-trans-aconitate => (Z)-But-2-ene-1,2,3-tricarboxylate. Reaction R11264. No gene is listed for this step.
  Alternative to steps 2-3: 2-Methylcitrate => (Z)-But-2-ene-1,2,3-tricarboxylate. 2-Methylcitrate <=> (Z)-But-2-ene-1,2,3-tricarboxylate + H2O (R04424, EC 4.2.1.79). Catalysed by 2-methylcitrate dehydratase: AXH82_04330.
Step 4: (Z)-But-2-ene-1,2,3-tricarboxylate <=> (2S,3R)-3-Hydroxybutane-1,2,3-tricarboxylate. (2S,3R)-3-Hydroxybutane-1,2,3-tricarboxylate <=> (Z)-But-2-ene-1,2,3-tricarboxylate + H2O (R04425, EC 4.2.1.99). Catalysed by aconitate hydratase A / 2-methylisocitrate dehydratase: acnA.
Step 5: (2S,3R)-3-Hydroxybutane-1,2,3-tricarboxylate <=> Succinate. (2S,3R)-3-Hydroxybutane-1,2,3-tricarboxylate <=> Pyruvate + Succinate (R00409, EC 4.1.3.30). Catalysed by isocitrate/methylisocitrate lyase: AXH82_02720; methylisocitrate lyase: AXH82_04325.
Step 6: Succinate <=> Fumarate. Reaction R02164 (AXH82_00845, AXH82_09645, AXH82_00850, AXH82_00835, AXH82_00840), as in step 8 of reaction sequence 3.
Step 7: Fumarate <=> (S)-Malate. Reaction R01082 (aspA), as in step 9 of reaction sequence 3.
Step 8: (S)-Malate => Oxaloacetate. Reaction R00342 (AXH82_09170), as in step 10 of reaction sequence 3. Alternatively: Reaction R00361 (AXH82_02370), as in step 10 of reaction sequence 3.

Reaction sequence 5:
Step 1: Acetyl-CoA + Oxaloacetate <=> Citrate. Reaction R00351 (AXH82_12185, AXH82_04320), as in step 1 of reaction sequence 3.
Step 2: Citrate => cis-Aconitate. Reaction R01325 (acnA), as in step 2 of reaction sequence 3.
Step 3: cis-Aconitate => Isocitrate. Reaction R01900 (acnA), as in step 2 of reaction sequence 3.
Step 4: Isocitrate => Glyoxylate. Isocitrate <=> Succinate + Glyoxylate (R00479, EC 4.1.3.1). Catalysed by isocitrate/methylisocitrate lyase: AXH82_02720.
Step 5: Acetyl-CoA + Glyoxylate <=> (S)-Malate. (S)-Malate + CoA <=> Acetyl-CoA + H2O + Glyoxylate (R00472, EC 2.3.3.9). Catalysed by malate synthase: AXH82_02725.
Step 6: (S)-Malate <=> Oxaloacetate. Reaction R00342 (AXH82_09170), as in step 10 of reaction sequence 3.

Reaction sequence 6:
Step 1: Glycine + Lipoylprotein <=> [Protein]-S8-aminomethyldihydrolipoyllysine + CO2 (R03425, EC 1.4.4.2). Catalysed by glycine cleavage system P protein (glycine dehydrogenase): AXH82_12100.
Step 2: [Protein]-S8-aminomethyldihydrolipoyllysine + Tetrahydrofolate <=> Dihydrolipoylprotein + 5,10-Methylenetetrahydrofolate + Ammonia (R04125, EC 2.1.2.10). Catalysed by glycine cleavage system T protein (aminomethyltransferase): AXH82_12090.
Step 3: Dihydrolipoylprotein => Lipoylprotein. Dihydrolipoylprotein + NAD+ <=> Lipoylprotein + NADH + H+ (R03815, EC 1.8.1.4). Catalysed by dihydrolipoyl dehydrogenase: AXH82_15455.
Step 4: From the substrate of step 2: Glycine + Tetrahydrofolate => Ammonia + 5,10-Methylenetetrahydrofolate. Glycine + Tetrahydrofolate + NAD+ <=> 5,10-Methylenetetrahydrofolate + Ammonia + CO2 + NADH + H+ (R01221, EC 1.4.1.27). Catalysed by glycine cleavage system P protein (glycine dehydrogenase): AXH82_12100; dihydrolipoyl dehydrogenase: AXH82_15455; glycine cleavage system T protein (aminomethyltransferase): AXH82_12090; glycine cleavage system H protein: AXH82_12095.

Reaction sequence 7:
Step 1: 3-Phospho-D-glycerate => 3-Phosphonooxypyruvate. 3-Phospho-D-glycerate + NAD+ <=> 3-Phosphonooxypyruvate + NADH + H+ (R01513, EC 1.1.1.95). Catalysed by D-3-phosphoglycerate dehydrogenase / 2-oxoglutarate reductase: AXH82_04450, AXH82_07855, AXH82_08920, AXH82_13875.
Step 2: 3-Phosphonooxypyruvate => O-Phospho-L-serine. O-Phospho-L-serine + 2-Oxoglutarate <=> 3-Phosphonooxypyruvate + L-Glutamate (R04173, EC 2.6.1.52). Catalysed by phosphoserine aminotransferase: AXH82_01470.
Step 3: O-Phospho-L-serine => L-Serine. O-Phospho-L-serine + H2O <=> L-Serine + Orthophosphate (R00582, EC 3.1.3.3). Catalysed by phosphoserine phosphatase: AXH82_15695.

Reaction sequence 8:
Step 1: L-Serine => O-Acetyl-L-serine. L-Serine + Acetyl-CoA <=> O-Acetyl-L-serine + CoA (R00586, EC 2.3.1.30). Catalysed by serine O-acetyltransferase: AXH82_13140.
Step 2: O-Acetyl-L-serine + Hydrogen sulfide => L-Cysteine. O-Acetyl-L-serine + Hydrogen sulfide <=> L-Cysteine + Acetate (R00897, EC 2.5.1.47). Catalysed by cysteine synthase: AXH82_04550, AXH82_13145.

Reaction sequence 9:
Step 1: Acetyl-CoA <=> Acetyl phosphate. Acetyl-CoA + Orthophosphate <=> CoA + Acetyl phosphate (R00230, EC 2.3.1.8). Catalysed by phosphate acetyltransferase: AXH82_02415.
Step 2: Acetyl phosphate <=> Acetate. ATP + Acetate <=> ADP + Acetyl phosphate (R00315, EC 2.7.2.1). Catalysed by acetate kinase: AXH82_02410.

Reaction sequence 10 (genes listed for only part of it):
Step 1: CO2 + D-Ribulose 1,5-bisphosphate => 3-Phospho-D-glycerate. Reaction R00024. No gene is listed for this step.
Step 2: 3-Phospho-D-glycerate <=> 3-Phospho-D-glyceroyl phosphate. Reaction R01512 (pgk), as in step 7 of reaction sequence 2.
Step 3: 3-Phospho-D-glyceroyl phosphate <=> D-Glyceraldehyde 3-phosphate. Reaction R01061 (AXH82_11565, AXH82_16495), as in step 6 of reaction sequence 2.
Step 4: D-Glyceraldehyde 3-phosphate <=> Glycerone phosphate. Reaction R01015 (AXH82_16485), as in step 5 of reaction sequence 2.
Step 5: D-Glyceraldehyde 3-phosphate + Glycerone phosphate <=> D-Fructose 1,6-bisphosphate. Reaction R01068 (AXH82_07510, AXH82_11890), as in step 4 of reaction sequence 2.
Step 6: D-Fructose 1,6-bisphosphate => D-Fructose 6-phosphate. D-Fructose 1,6-bisphosphate + H2O <=> D-Fructose 6-phosphate + Orthophosphate (R00762, EC 3.1.3.11). Catalysed by fructose-1,6-bisphosphatase II: glpX (AXH82_11895).
Step 7: D-Fructose 6-phosphate + D-Glyceraldehyde 3-phosphate <=> D-Erythrose 4-phosphate + D-Xylulose 5-phosphate. Reaction R01067 (AXH82_15825), as in step 8 of reaction sequence 1.
Step 8: D-Erythrose 4-phosphate + Glycerone phosphate => Sedoheptulose 1,7-bisphosphate. Sedoheptulose 1,7-bisphosphate <=> Glycerone phosphate + D-Erythrose 4-phosphate (R01829, EC 4.1.2.13). Catalysed by fructose-bisphosphate aldolase, class II: AXH82_07510, AXH82_11890.
Step 9: From the product of step 7: D-Erythrose 4-phosphate + D-Fructose 6-phosphate <=> Sedoheptulose 7-phosphate + D-Glyceraldehyde 3-phosphate. Reaction R08575 (AXH82_04530, AXH82_15830), as in step 7 of reaction sequence 1.
Step 10: From the product of step 8: Sedoheptulose 1,7-bisphosphate => Sedoheptulose 7-phosphate. Reaction R01845. No gene is listed for this step.
Step 11: Sedoheptulose 7-phosphate + D-Glyceraldehyde 3-phosphate <=> D-Ribose 5-phosphate + D-Xylulose 5-phosphate. Reaction R01641 (AXH82_15825), as in step 6 of reaction sequence 1.
Step 12: D-Ribose 5-phosphate <=> D-Ribulose 5-phosphate. Reaction R01056 (AXH82_14495), as in step 5 of reaction sequence 1.
Step 13: From the product of step 11: D-Xylulose 5-phosphate <=> D-Ribulose 5-phosphate. Reaction R01529 (AXH82_05735, AXH82_14935), as in step 4 of reaction sequence 1.
Step 14: D-Ribulose 5-phosphate => D-Ribulose 1,5-bisphosphate. Reaction R01523. No gene is listed for this step.

Reaction sequence 11 (genes listed for only part of it):
Step 1: D-Gluconic acid => 2-Dehydro-3-deoxy-D-gluconate. Reaction R01538. No gene is listed for this step.
Step 2: 2-Dehydro-3-deoxy-D-gluconate => 2-Dehydro-3-deoxy-6-phospho-D-gluconate. ATP + 2-Dehydro-3-deoxy-D-gluconate <=> ADP + 2-Dehydro-3-deoxy-6-phospho-D-gluconate (R01541, EC 2.7.1.45). Catalysed by 2-dehydro-3-deoxygluconokinase: AXH82_03790, AXH82_10290.
Step 3: 2-Dehydro-3-deoxy-6-phospho-D-gluconate <=> D-Glyceraldehyde 3-phosphate + Pyruvate (R05605, EC 4.1.2.14). Catalysed by 2-dehydro-3-deoxyphosphogluconate aldolase / (4S)-4-hydroxy-2-oxoglutarate aldolase: AXH82_04615.
Step 4: D-Glyceraldehyde 3-phosphate <=> 3-Phospho-D-glyceroyl phosphate. Reaction R01061 (AXH82_11565, AXH82_16495), as in step 6 of reaction sequence 2.
Step 5: 3-Phospho-D-glyceroyl phosphate <=> 3-Phospho-D-glycerate. Reaction R01512 (pgk), as in step 7 of reaction sequence 2.

Further reactions:
  Acetyl-CoA => Malonyl-CoA. ATP + Acetyl-CoA + HCO3- <=> ADP + Orthophosphate + Malonyl-CoA (R00742, EC 6.4.1.2). Catalysed by acetyl-CoA/propionyl-CoA/long-chain acyl-CoA carboxylase, biotin carboxylase, biotin carboxyl carrier protein: AXH82_00720, AXH82_08645.
  Propanoyl-CoA => (S)-Methylmalonyl-CoA. ATP + Propanoyl-CoA + HCO3- <=> ADP + Orthophosphate + (S)-Methylmalonyl-CoA (R01859, EC 6.4.1.3). Catalysed by acetyl-CoA/propionyl-CoA/long-chain acyl-CoA carboxylase, biotin carboxylase, biotin carboxyl carrier protein: AXH82_00720, AXH82_08645; propionyl-CoA/long-chain acyl-CoA carboxylase carboxyl transferase subunit: AXH82_00685.
  Crotonoyl-CoA <=> (S)-3-Hydroxybutanoyl-CoA. (S)-3-Hydroxybutanoyl-CoA <=> Crotonoyl-CoA + H2O (R03026, EC 4.2.1.150). Catalysed by short-chain-enoyl-CoA hydratase: AXH82_11315.
  Acetoacetyl-CoA <=> Acetyl-CoA. 2 Acetyl-CoA <=> CoA + Acetoacetyl-CoA (R00238, EC 2.3.1.9). Catalysed by acetyl-CoA C-acetyltransferase: AXH82_04245, AXH82_13765.
  Phosphoenolpyruvate => Oxaloacetate. Orthophosphate + Oxaloacetate <=> H2O + Phosphoenolpyruvate + CO2 (R00345, EC 4.1.1.31). Catalysed by phosphoenolpyruvate carboxylase: AXH82_11670.
  Pyruvate => Oxaloacetate. ATP + Pyruvate + HCO3- <=> ADP + Orthophosphate + Oxaloacetate (R00344, EC 6.4.1.1). Catalysed by pyruvate carboxylase: AXH82_16895.
  Hydrogen peroxide => Oxygen. 2 Hydrogen peroxide <=> Oxygen + 2 H2O (R00009, EC 1.11.1.6). Catalysed by catalase: AXH82_06050.
  Glycine => L-Serine. 5,10-Methylenetetrahydrofolate + Glycine + H2O <=> Tetrahydrofolate + L-Serine (R00945, EC 2.1.2.1). Catalysed by glycine hydroxymethyltransferase: AXH82_11115.
  Acetate => Acetyl-CoA. ATP + Acetate + CoA <=> AMP + Diphosphate + Acetyl-CoA (R00235, EC 6.2.1.1). Catalysed by acetyl-CoA synthetase: AXH82_02315, AXH82_06000, AXH82_16600.
  10-Formyltetrahydrofolate => 5,10-Methenyltetrahydrofolate. 5,10-Methenyltetrahydrofolate + H2O <=> 10-Formyltetrahydrofolate + H+ (R01655, EC 3.5.4.9). Catalysed by methylenetetrahydrofolate dehydrogenase (NADP+) / methenyltetrahydrofolate cyclohydrolase: AXH82_11120.
  5,10-Methenyltetrahydrofolate => 5,10-Methylenetetrahydrofolate. 5,10-Methylenetetrahydrofolate + NADP+ <=> 5,10-Methenyltetrahydrofolate + NADPH (R01220, EC 1.5.1.5). Catalysed by methylenetetrahydrofolate dehydrogenase (NADP+) / methenyltetrahydrofolate cyclohydrolase: AXH82_11120.
  5,10-Methylenetetrahydrofolate => 5-Methyltetrahydrofolate. 5-Methyltetrahydrofolate + NAD+ <=> 5,10-Methylenetetrahydrofolate + NADH + H+ (R07168, EC 1.5.1.54). Catalysed by methylenetetrahydrofolate reductase (NADH): AXH82_00500.
  Propanoyl-CoA => Propenoyl-CoA. Propanoyl-CoA + Oxygen <=> Propenoyl-CoA + Hydrogen peroxide (R12356, EC 1.3.3.6). Catalysed by acyl-CoA oxidase: AXH82_09030.
  3-Oxopropanoate => Acetyl-CoA. 3-Oxopropanoate + CoA + NAD+ <=> Acetyl-CoA + CO2 + NADH + H+ (R00705, EC 1.2.1.18, 1.2.1.27). Catalysed by malonate-semialdehyde dehydrogenase (acetylating) / methylmalonate-semialdehyde dehydrogenase: AXH82_03815, AXH82_04300.
  3-Oxopropanoate => Acetyl-CoA. 3-Oxopropanoate + CoA + NADP+ <=> Acetyl-CoA + CO2 + NADPH + H+ (R00706, EC 1.2.1.18). Catalysed by malonate-semialdehyde dehydrogenase (acetylating) / methylmalonate-semialdehyde dehydrogenase: AXH82_03815, AXH82_04300.
  D-Ribose 5-phosphate <=> 5-Phospho-alpha-D-ribose 1-diphosphate. ATP + D-Ribose 5-phosphate <=> AMP + 5-Phospho-alpha-D-ribose 1-diphosphate (R01049, EC 2.7.6.1). Catalysed by ribose-phosphate pyrophosphokinase: AXH82_00945.
  Pyruvate => Acetyl-CoA. Pyruvate + CoA + NAD+ <=> Acetyl-CoA + CO2 + NADH + H+ (R00209, EC 1.2.1.104). Catalysed by pyruvate dehydrogenase E1 component: AXH82_15610; dihydrolipoyl dehydrogenase: AXH82_15455; pyruvate dehydrogenase E2 component (dihydrolipoyllysine-residue acetyltransferase): AXH82_15460.
  Butanoyl-CoA => Crotonoyl-CoA. Butanoyl-CoA + FAD <=> FADH2 + Crotonoyl-CoA (R01175, EC 1.3.3.6). Catalysed by acyl-CoA oxidase: AXH82_09030.
  (S)-3-Hydroxybutanoyl-CoA <=> Acetoacetyl-CoA. (S)-3-Hydroxybutanoyl-CoA + NADP+ <=> Acetoacetyl-CoA + NADPH + H+ (R01976, EC 1.1.1.157). Catalysed by 3-hydroxybutyryl-CoA dehydrogenase: AXH82_11310.
  2-Oxoglutarate => Succinyl-CoA. 2-Oxoglutarate + CoA + NAD+ <=> Succinyl-CoA + CO2 + NADH + H+ (R08549, EC 1.2.1.105). Catalysed by dihydrolipoyl dehydrogenase: AXH82_15455; multifunctional 2-oxoglutarate metabolism enzyme: kgd.
  alpha-D-Glucose 6-phosphate <=> beta-D-Fructose 6-phosphate (R02740, EC 5.3.1.9). Catalysed by glucose-6-phosphate isomerase: AXH82_15835; glucose-6-phosphate isomerase, archaeal: AXH82_04440.
  L-Serine => Ammonia + Pyruvate. L-Serine <=> Pyruvate + Ammonia (R00220, EC 4.3.1.17, 4.3.1.19). Catalysed by L-serine dehydratase: AXH82_09655; threonine dehydratase: AXH82_11805.
  D-Gluconic acid => 6-Phospho-D-gluconate. ATP + D-Gluconic acid <=> ADP + 6-Phospho-D-gluconate (R01737, EC 2.7.1.12). Catalysed by gluconokinase: AXH82_00890, AXH82_07875.
  Formaldehyde => Formate. Formaldehyde + NAD+ + H2O <=> Formate + NADH + H+ (R00604, EC 1.2.1.46). Catalysed by glutathione-independent formaldehyde dehydrogenase: AXH82_12350.
  Formaldehyde => Formate. S-(Hydroxymethyl)glutathione + NAD+ <=> S-Formylglutathione + NADH + H+ (R06983, EC 1.1.1.284). Catalysed by S-(hydroxymethyl)glutathione dehydrogenase / alcohol dehydrogenase: AXH82_15875.

Name of this pathway: Carbon metabolism - Microbacterium sp. PAMC 28756
KEGG pathway mip01200
Class: Pathway map

Modules complete in this genome:
  Serine biosynthesis, glycerate-3P => serine (M00020)
  Cysteine biosynthesis, serine => cysteine (M00021)
  Citrate cycle, first carbon oxidation, oxaloacetate => 2-oxoglutarate (M00010)
  Citrate cycle, second carbon oxidation, 2-oxoglutarate => oxaloacetate (M00011)
  Glyoxylate cycle (M00012)
  Glycolysis, core module involving three-carbon compounds (M00002)
  Pentose phosphate pathway (Pentose phosphate cycle) (M00004)
  PRPP biosynthesis, ribose-5P => PRPP (M00005)
  Pentose phosphate pathway, oxidative phase, glucose-6P => ribulose-5P (M00006)
  Glycolysis (Embden-Meyerhof pathway), glucose => pyruvate (M00001)
  Pentose phosphate pathway, non-oxidative phase, fructose-6P => ribose-5P (M00007)
  Citrate cycle (TCA cycle, Krebs cycle) (M00009)
  Glycine cleavage system (M00621)
  Phosphate acetyltransferase-acetate kinase pathway, acetyl-CoA => acetate (M00579)
  CAM (Crassulacean acid metabolism), dark (M00168)
  Pyruvate oxidation, pyruvate => acetyl-CoA (M00307)
  Methylcitrate cycle (M00982)
